KB1 (AGStecher/OMM12-Resource), a genome-scale metabolic model of Enterococcus faecalis: subsystems with one or two reactions (part 1 of 4)

- H+ + Pyruvate + TPP => CO2 + 2-Hydroxyethyl-ThPP in the cytosol. pyruvate:thiamin diphosphate acetaldehydetransferase (decarboxylating) (EC 2.2.1.6, 4.1.3.18), encoded by QQR11942_1 and QQR12054_1 and (QQR12055_1 or QQR12272_1).
Subsystem: pyruvate fermentation to acetoin III

- H+ + Pyruvate + TPP => CO2 + 2-Hydroxyethyl-ThPP in the cytosol. pyruvate:thiamin diphosphate acetaldehydetransferase (decarboxylating) (EC 2.2.1.6, 4.1.3.18), encoded by QQR11942_1 and QQR12054_1 and (QQR12055_1 or QQR12272_1).
Subsystem: acetaldehyde biosynthesis II

- O2 + 2 2-Nitropropane => 2 H+ + 2 Nitrite + 2 Acetone in the cytosol. 2-Nitropropane:oxygen 2-oxidoreductase (EC 1.13.12.16, 1.13.11.32), encoded by QQR11100_1.
Subsystem: alkylnitronates degradation

- 2 Melitose <=> Sucrose + 1F-alpha-D-Galactosylraffinose in the cytosol. raffinose:raffinose 1F-alpha-D-galactosyltransferase (EC 2.4.1.166), encoded by QQR12558_1.
- 2 Melitose <=> Sucrose + 3F-alpha-D-Galactosylraffinose in the cytosol. raffinose:raffinose 3F-alpha-D-galactosyltransferase (EC 2.4.1.166), encoded by QQR12558_1.
Subsystem: lychnose and isolychnose biosynthesis

- 2 Melitose <=> Sucrose + 1F-alpha-D-Galactosylraffinose in the cytosol. raffinose:raffinose 1F-alpha-D-galactosyltransferase (EC 2.4.1.166), encoded by QQR12558_1.
- 2 Melitose <=> Sucrose + 3F-alpha-D-Galactosylraffinose in the cytosol. raffinose:raffinose 3F-alpha-D-galactosyltransferase (EC 2.4.1.166), encoded by QQR12558_1.
Subsystem: stellariose and mediose biosynthesis

- 4 H+ + O2 + 4 Fe2+ => 2 H2O + 4 fe3 in the cytosol. Fe(II):oxygen oxidoreductase (EC 1.16.3.1), encoded by QQR11779_1.
Subsystem: BACTERIOFERRITIN-PWY

- H2O + ATP => Phosphate + H+ + ADP in the cytosol. ATP phosphohydrolase (protein-secreting) (EC 7.1.2.2, 3.6.3.14), encoded by ((QQR12124_1 or QQR12897_1) and QQR12899_1) or QQR11448_1 or QQR11530_1 or QQR11651_1 or QQR11654_1 or QQR11655_1 or QQR11755_1 or QQR12211_1 or QQR12340_1 or QQR12341_1 or QQR12362_1 or QQR12363_1 or QQR12608_1 or QQR12834_1 or QQR12912_1 or QQR12913_1 or QQR12969_1 or QQR13004_1 or QQR13015_1.
Subsystem: PWY2B4Q-9

- H2O + ATP => Phosphate + H+ + ADP in the cytosol. ATP phosphohydrolase (protein-secreting) (EC 7.1.2.2, 3.6.3.14), encoded by ((QQR12124_1 or QQR12897_1) and QQR12899_1) or QQR11448_1 or QQR11530_1 or QQR11651_1 or QQR11654_1 or QQR11655_1 or QQR11755_1 or QQR12211_1 or QQR12340_1 or QQR12341_1 or QQR12362_1 or QQR12363_1 or QQR12608_1 or QQR12834_1 or QQR12912_1 or QQR12913_1 or QQR12969_1 or QQR13004_1 or QQR13015_1.
- H2O [cytosol] + ATP [cytosol] + fe3 [extracellular space] => Phosphate [cytosol] + H+ [cytosol] + fe3 [cytosol] + ADP [cytosol]. ATP phosphohydrolase (ferric-ion-transporting) (EC 3.6.3.30, 7.2.2.e), encoded by QQR11024_1 or QQR11026_1 or QQR11162_1 or QQR11273_1 or QQR11530_1 or QQR11654_1 or QQR11755_1 or QQR12090_1 or QQR12527_1 or QQR12529_1 or QQR12886_1 or QQR13186_1.
Subsystem: arsenate detoxification III (mycothiol)

- H2O + ATP => Phosphate + H+ + ADP in the cytosol. ATP phosphohydrolase (protein-secreting) (EC 7.1.2.2, 3.6.3.14), encoded by ((QQR12124_1 or QQR12897_1) and QQR12899_1) or QQR11448_1 or QQR11530_1 or QQR11651_1 or QQR11654_1 or QQR11655_1 or QQR11755_1 or QQR12211_1 or QQR12340_1 or QQR12341_1 or QQR12362_1 or QQR12363_1 or QQR12608_1 or QQR12834_1 or QQR12912_1 or QQR12913_1 or QQR12969_1 or QQR13004_1 or QQR13015_1.
- H2O [cytosol] + ATP [cytosol] + Puromycin [cytosol] => Phosphate [cytosol] + H+ [cytosol] + ADP [cytosol] + Puromycin [extracellular space]. xenobiotic-transporting ATPase (EC 7.6.2.2, 3.6.3.44), encoded by QQR11530_1 or QQR11654_1 or QQR11655_1 or QQR12211_1 or QQR12340_1 or QQR12341_1 or QQR12608_1 or QQR12834_1 or QQR12912_1 or QQR12913_1 or QQR13014_1 or QQR13015_1.
Subsystem: oleandomycin activation/inactivation

- H2O + ATP => Phosphate + H+ + ADP in the cytosol. ATP phosphohydrolase (protein-secreting) (EC 7.1.2.2, 3.6.3.14), encoded by ((QQR12124_1 or QQR12897_1) and QQR12899_1) or QQR11448_1 or QQR11530_1 or QQR11651_1 or QQR11654_1 or QQR11655_1 or QQR11755_1 or QQR12211_1 or QQR12340_1 or QQR12341_1 or QQR12362_1 or QQR12363_1 or QQR12608_1 or QQR12834_1 or QQR12912_1 or QQR12913_1 or QQR12969_1 or QQR13004_1 or QQR13015_1.
- H2O [cytosol] + ATP [cytosol] + fe3 [extracellular space] => Phosphate [cytosol] + H+ [cytosol] + fe3 [cytosol] + ADP [cytosol]. ATP phosphohydrolase (ferric-ion-transporting) (EC 3.6.3.30, 7.2.2.e), encoded by QQR11024_1 or QQR11026_1 or QQR11162_1 or QQR11273_1 or QQR11530_1 or QQR11654_1 or QQR11755_1 or QQR12090_1 or QQR12527_1 or QQR12529_1 or QQR12886_1 or QQR13186_1.
Subsystem: arsenate detoxification II

- H2O + ATP => Phosphate + H+ + ADP in the cytosol. ATP phosphohydrolase (protein-secreting) (EC 7.1.2.2, 3.6.3.14), encoded by ((QQR12124_1 or QQR12897_1) and QQR12899_1) or QQR11448_1 or QQR11530_1 or QQR11651_1 or QQR11654_1 or QQR11655_1 or QQR11755_1 or QQR12211_1 or QQR12340_1 or QQR12341_1 or QQR12362_1 or QQR12363_1 or QQR12608_1 or QQR12834_1 or QQR12912_1 or QQR12913_1 or QQR12969_1 or QQR13004_1 or QQR13015_1.
- H2O [cytosol] + ATP [cytosol] + fe3 [extracellular space] => Phosphate [cytosol] + H+ [cytosol] + fe3 [cytosol] + ADP [cytosol]. ATP phosphohydrolase (ferric-ion-transporting) (EC 3.6.3.30, 7.2.2.e), encoded by QQR11024_1 or QQR11026_1 or QQR11162_1 or QQR11273_1 or QQR11530_1 or QQR11654_1 or QQR11755_1 or QQR12090_1 or QQR12527_1 or QQR12529_1 or QQR12886_1 or QQR13186_1.
Subsystem: roxarsone degradation I

- H2O + ATP => Phosphate + H+ + ADP in the cytosol. ATP phosphohydrolase (protein-secreting) (EC 7.1.2.2, 3.6.3.14), encoded by ((QQR12124_1 or QQR12897_1) and QQR12899_1) or QQR11448_1 or QQR11530_1 or QQR11651_1 or QQR11654_1 or QQR11655_1 or QQR11755_1 or QQR12211_1 or QQR12340_1 or QQR12341_1 or QQR12362_1 or QQR12363_1 or QQR12608_1 or QQR12834_1 or QQR12912_1 or QQR12913_1 or QQR12969_1 or QQR13004_1 or QQR13015_1.
Subsystem: PWY-8421

- H2O + ATP => Phosphate + H+ + ADP in the cytosol. ATP phosphohydrolase (protein-secreting) (EC 7.1.2.2, 3.6.3.14), encoded by ((QQR12124_1 or QQR12897_1) and QQR12899_1) or QQR11448_1 or QQR11530_1 or QQR11651_1 or QQR11654_1 or QQR11655_1 or QQR11755_1 or QQR12211_1 or QQR12340_1 or QQR12341_1 or QQR12362_1 or QQR12363_1 or QQR12608_1 or QQR12834_1 or QQR12912_1 or QQR12913_1 or QQR12969_1 or QQR13004_1 or QQR13015_1.
Subsystem: PWY-8422

- H2O + ATP => Phosphate + H+ + ADP in the cytosol. ATP phosphohydrolase (protein-secreting) (EC 7.1.2.2, 3.6.3.14), encoded by ((QQR12124_1 or QQR12897_1) and QQR12899_1) or QQR11448_1 or QQR11530_1 or QQR11651_1 or QQR11654_1 or QQR11655_1 or QQR11755_1 or QQR12211_1 or QQR12340_1 or QQR12341_1 or QQR12362_1 or QQR12363_1 or QQR12608_1 or QQR12834_1 or QQR12912_1 or QQR12913_1 or QQR12969_1 or QQR13004_1 or QQR13015_1.
Subsystem: PWY-8423

- H2O + ATP => Phosphate + H+ + ADP in the cytosol. ATP phosphohydrolase (protein-secreting) (EC 7.1.2.2, 3.6.3.14), encoded by ((QQR12124_1 or QQR12897_1) and QQR12899_1) or QQR11448_1 or QQR11530_1 or QQR11651_1 or QQR11654_1 or QQR11655_1 or QQR11755_1 or QQR12211_1 or QQR12340_1 or QQR12341_1 or QQR12362_1 or QQR12363_1 or QQR12608_1 or QQR12834_1 or QQR12912_1 or QQR12913_1 or QQR12969_1 or QQR13004_1 or QQR13015_1.
- H2O [cytosol] + ATP [cytosol] + Phosphate [extracellular space] => 2 Phosphate [cytosol] + H+ [cytosol] + ADP [cytosol]. phosphate-transporting ATPase (EC 3.6.3.27, 3.A.1.7.-, 7.3.2.1), encoded by QQR11651_1 or QQR11948_1 or QQR12362_1 or QQR12363_1 or QQR12480_1.
Subsystem: PI-ABC-TRANS

- H2O + ATP => Phosphate + H+ + ADP in the cytosol. ATP phosphohydrolase (protein-secreting) (EC 7.1.2.2, 3.6.3.14), encoded by ((QQR12124_1 or QQR12897_1) and QQR12899_1) or QQR11448_1 or QQR11530_1 or QQR11651_1 or QQR11654_1 or QQR11655_1 or QQR11755_1 or QQR12211_1 or QQR12340_1 or QQR12341_1 or QQR12362_1 or QQR12363_1 or QQR12608_1 or QQR12834_1 or QQR12912_1 or QQR12913_1 or QQR12969_1 or QQR13004_1 or QQR13015_1.
- Phosphate [cytosol] + H+ [cytosol] + ADP [cytosol] + 4 Na+ [extracellular space] => H2O [cytosol] + ATP [cytosol] + 4 Na+ [cytosol]. Na+ F1FO ATP synthase (EC 7.2.2.1, 3.6.3.15), encoded by QQR12897_1 and QQR12899_1.
Subsystem: NA-F0F1ATPSYN

- NAD + 2 L-Glutamate <=> H+ + NADH + 2-Oxoglutarate + L-Glutamine in the cytosol. L-glutamate:NAD+ oxidoreductase (transaminating) (EC 1.4.1.14), encoded by QQR12923_1.
Subsystem: L-glutamate biosynthesis IV

- NAD + 2 GSH <=> H+ + NADH + Oxidized glutathione in the cytosol. glutathione:NAD+ oxidoreductase (EC 1.8.1.7, 1.6.4.2), encoded by QQR11797_1 or QQR12057_1 or QQR13339_1.
- 2 GSH + NADP <=> H+ + Oxidized glutathione + NADPH in the cytosol. glutathione:NADP+ oxidoreductase (EC 1.8.1.7, 1.6.4.2), encoded by QQR11797_1 or QQR12057_1 or QQR13339_1.
Subsystem: glutathione-peroxide redox reactions

- H+ + H2CO3 <=> H2O + CO2 in the cytosol. carbonate hydro-lyase (carbon-dioxide-forming) (EC 4.2.1.1), no gene assigned.
Subsystem: cyanate degradation

- H+ + H2CO3 <=> H2O + CO2 in the cytosol. carbonate hydro-lyase (carbon-dioxide-forming) (EC 4.2.1.1), no gene assigned.
- H2O + CO2 + Phosphoenolpyruvate => Phosphate + H+ + Oxaloacetate in the cytosol. phosphate:oxaloacetate carboxy-lyase (adding phosphate;phosphoenolpyruvate-forming) (EC 4.1.1.31), no gene assigned.
Subsystem: CO2 fixation into oxaloacetate (anaplerotic)

- NADP + Formate => CO2 + NADPH in the cytosol. Formate:NADP+ oxidoreductase (EC 1.17.1.10), encoded by QQR12091_1.
Subsystem: carbon tetrachloride degradation II

- ATP + Nicotinamide ribonucleotide <=> PPi + NAD in the cytosol. ATP:nicotinamide-nucleotide adenylyltransferase (EC 2.7.7.18), encoded by QQR11112_1.
- ATP + Nicotinate ribonucleotide <=> PPi + Deamido-NAD in the cytosol. ATP:nicotinamide-nucleotide adenylyltransferase (EC 2.7.7.18), encoded by QQR11112_1.
Subsystem: NAD biosynthesis III (from nicotinamide)

- ATP + Nicotinamide ribonucleotide <=> PPi + NAD in the cytosol. ATP:nicotinamide-nucleotide adenylyltransferase (EC 2.7.7.18), encoded by QQR11112_1.
- ATP + Nicotinate ribonucleotide <=> PPi + Deamido-NAD in the cytosol. ATP:nicotinamide-nucleotide adenylyltransferase (EC 2.7.7.18), encoded by QQR11112_1.
Subsystem: NAD salvage pathway IV (from nicotinamide riboside)

- H2O + CO2 + 2 ATP + NH3 => Phosphate + 3 H+ + 2 ADP + Carbamoylphosphate in the cytosol. Carbon-dioxide:ammonia ligase (ADP-forming,carbamate-phosphorylating) (EC 6.3.4.16, 2.7.2.5), encoded by QQR12326_1.
- Carbamoylphosphate + Ornithine => Phosphate + H+ + Citrulline in the cytosol. Carbamoyl-phosphate:L-ornithine carbamoyltransferase (EC 2.1.3.3), encoded by QQR13453_1.
Subsystem: urea cycle

- H2O + CO2 + 2 ATP + NH3 => Phosphate + 3 H+ + 2 ADP + Carbamoylphosphate in the cytosol. Carbon-dioxide:ammonia ligase (ADP-forming,carbamate-phosphorylating) (EC 6.3.4.16, 2.7.2.5), encoded by QQR12326_1.
Subsystem: guadinomine B biosynthesis

- ATP + FMN <=> PPi + FAD in the cytosol. ATP:FMN adenylyltransferase (EC 2.7.7.2), encoded by QQR12011_1.
Subsystem: flavin biosynthesis II (archaea)

- ATP + Riboflavin => H+ + ADP + FMN in the cytosol. ATP:riboflavin 5'-phosphotransferase (EC 2.7.1.26), encoded by QQR12011_1.
- ATP + FMN <=> PPi + FAD in the cytosol. ATP:FMN adenylyltransferase (EC 2.7.7.2), encoded by QQR12011_1.
Subsystem: flavin biosynthesis III (fungi)

- ATP + Riboflavin => H+ + ADP + FMN in the cytosol. ATP:riboflavin 5'-phosphotransferase (EC 2.7.1.26), encoded by QQR12011_1.
- ATP + FMN <=> PPi + FAD in the cytosol. ATP:FMN adenylyltransferase (EC 2.7.7.2), encoded by QQR12011_1.
Subsystem: flavin biosynthesis IV (mammalian)

- ATP + Riboflavin => H+ + ADP + FMN in the cytosol. ATP:riboflavin 5'-phosphotransferase (EC 2.7.1.26), encoded by QQR12011_1.
- ATP + FMN <=> PPi + FAD in the cytosol. ATP:FMN adenylyltransferase (EC 2.7.7.2), encoded by QQR12011_1.
Subsystem: flavin biosynthesis I (bacteria and plants)

- H2O + ATP + L-Methionine => PPi + Phosphate + H+ + S-Adenosyl-L-methionine in the cytosol. ATP:L-methionine S-adenosyltransferase (EC 2.5.1.6, 2.4.2.13), encoded by QQR11525_1.
- H2O + ATP + Selenomethionine => PPi + Phosphate + H+ + Se-Adenosylselenomethionine in the cytosol. ATP:L-selenomethione S-adenosyltransferase (EC 2.5.1.6, 2.4.2.13), encoded by QQR11525_1.
Subsystem: ethylene biosynthesis I (plants)

- H2O + ATP + L-Methionine => PPi + Phosphate + H+ + S-Adenosyl-L-methionine in the cytosol. ATP:L-methionine S-adenosyltransferase (EC 2.5.1.6, 2.4.2.13), encoded by QQR11525_1.
- H2O + ATP + Selenomethionine => PPi + Phosphate + H+ + Se-Adenosylselenomethionine in the cytosol. ATP:L-selenomethione S-adenosyltransferase (EC 2.5.1.6, 2.4.2.13), encoded by QQR11525_1.
Subsystem: L-methionine degradation I (to L-homocysteine)

- H2O + ATP + L-Methionine => PPi + Phosphate + H+ + S-Adenosyl-L-methionine in the cytosol. ATP:L-methionine S-adenosyltransferase (EC 2.5.1.6, 2.4.2.13), encoded by QQR11525_1.
- H2O + ATP + Selenomethionine => PPi + Phosphate + H+ + Se-Adenosylselenomethionine in the cytosol. ATP:L-selenomethione S-adenosyltransferase (EC 2.5.1.6, 2.4.2.13), encoded by QQR11525_1.
Subsystem: 2'-deoxymugineic acid phytosiderophore biosynthesis

- H2O + ATP + L-Methionine => PPi + Phosphate + H+ + S-Adenosyl-L-methionine in the cytosol. ATP:L-methionine S-adenosyltransferase (EC 2.5.1.6, 2.4.2.13), encoded by QQR11525_1.
- H2O + ATP + Selenomethionine => PPi + Phosphate + H+ + Se-Adenosylselenomethionine in the cytosol. ATP:L-selenomethione S-adenosyltransferase (EC 2.5.1.6, 2.4.2.13), encoded by QQR11525_1.
Subsystem: S-adenosyl-L-methionine biosynthesis

- H2O + Adenosine 3-5-bisphosphate => Phosphate + AMP in the cytosol. Adenosine 3',5'-bisphosphate 3'-phosphohydrolase (EC 3.1.3.7), encoded by QQR12074_1.
- H2O + 3-phosphoadenylylsulfate => Phosphate + APS in the cytosol. 3'-Phospho-5'-adenylyl sulfate 3'-phosphohydrolase (EC 3.1.3.7), encoded by QQR12074_1.
Subsystem: SO4ASSIM-PWY2

- H2O + NAD + 2-Oxopropanal => 2 H+ + Pyruvate + NADH in the cytosol. Pyruvaldehyde:NAD+ oxidoreductase (EC 1.2.1.22), encoded by QQR11082_1 or QQR12626_1.
- H2O + NAD + L-Lactaldehyde => 2 H+ + NADH + L-Lactate in the cytosol. (S)-lactaldehyde:NAD+ oxidoreductase (EC 1.2.1.21), encoded by QQR11082_1 or QQR12626_1.
Subsystem: L-lactaldehyde degradation (aerobic)

- H2O + NAD + 2-Oxopropanal => 2 H+ + Pyruvate + NADH in the cytosol. Pyruvaldehyde:NAD+ oxidoreductase (EC 1.2.1.22), encoded by QQR11082_1 or QQR12626_1.
- H2O + NAD + L-Lactaldehyde => 2 H+ + NADH + L-Lactate in the cytosol. (S)-lactaldehyde:NAD+ oxidoreductase (EC 1.2.1.21), encoded by QQR11082_1 or QQR12626_1.
Subsystem: lactate biosynthesis (archaea)

- H2O + NAD + 2-Oxopropanal => 2 H+ + Pyruvate + NADH in the cytosol. Pyruvaldehyde:NAD+ oxidoreductase (EC 1.2.1.22), encoded by QQR11082_1 or QQR12626_1.
- H2O + NAD + D-Lactaldehyde => 2 H+ + NADH + D-Lactate in the cytosol. (R)-Lactaldehyde:NAD+ 2-oxidoreductase (EC 1.2.1.23), encoded by QQR11082_1 or QQR12626_1.
Subsystem: methylglyoxal degradation VII

- H2O + NAD + 2-Oxopropanal => 2 H+ + Pyruvate + NADH in the cytosol. Pyruvaldehyde:NAD+ oxidoreductase (EC 1.2.1.22), encoded by QQR11082_1 or QQR12626_1.
- H2O + NAD + L-Lactaldehyde => 2 H+ + NADH + L-Lactate in the cytosol. (S)-lactaldehyde:NAD+ oxidoreductase (EC 1.2.1.21), encoded by QQR11082_1 or QQR12626_1.
Subsystem: L-rhamnose degradation II

- Pyruvate + NADP + CoA => CO2 + NADPH + Acetyl-CoA in the cytosol. pyruvate:NADP+ 2-oxidoreductase (CoA-acetylating) (EC 1.2.1.51), encoded by QQR12545_1.
Subsystem: acetyl-CoA biosynthesis II (NADP-dependent pyruvate dehydrogenase)

- NAD + L-Malate => CO2 + Pyruvate + NADH in the cytosol. (S)-malate:NAD+ oxidoreductase (decarboxylating) (EC 1.1.1.38), encoded by QQR11936_1.
- H+ + Oxaloacetate => CO2 + Pyruvate in the cytosol. oxaloacetate carboxy-lyase (pyruvate-forming) (EC 4.1.1.112, 4.1.1.3, 7.2.4.2), encoded by ((QQR12717_1 or QQR13378_1) and QQR13382_1) or QQR11936_1 or QQR13377_1.
Subsystem: L-malate degradation II

- L-Serine => Pyruvate + NH3 in the cytosol. L-serine ammonia-lyase (EC 4.3.1.17, 4.2.1.13), encoded by QQR10907_1 and QQR11195_1.
Subsystem: hypoglycin biosynthesis

- L-Serine => Pyruvate + NH3 in the cytosol. L-serine ammonia-lyase (EC 4.3.1.17, 4.2.1.13), encoded by QQR10907_1 and QQR11195_1.
- L-Alanine <=> D-Alanine in the cytosol. alanine racemase (EC 5.1.1.10, 5.1.1.1), encoded by QQR11571_1.
Subsystem: PWY-8443

- NAD + CoA + Acetaldehyde <=> H+ + NADH + Acetyl-CoA in the cytosol. acetaldehyde:NAD+ oxidoreductase (CoA-acetylating) (EC 1.2.1.10), encoded by QQR11613_1.
- NAD + CoA + Butanal <=> H+ + NADH + Butyryl-CoA in the cytosol. butanal:NAD+ oxidoreductase (CoA-acylating) (EC 1.2.1.10), encoded by QQR11613_1.
Subsystem: 2-aminoethylphosphonate degradation I

- NAD + CoA + Acetaldehyde <=> H+ + NADH + Acetyl-CoA in the cytosol. acetaldehyde:NAD+ oxidoreductase (CoA-acetylating) (EC 1.2.1.10), encoded by QQR11613_1.
- NAD + CoA + Butanal <=> H+ + NADH + Butyryl-CoA in the cytosol. butanal:NAD+ oxidoreductase (CoA-acylating) (EC 1.2.1.10), encoded by QQR11613_1.
Subsystem: 2-hydroxypenta-2,4-dienoate degradation

- NAD + CoA + Acetaldehyde <=> H+ + NADH + Acetyl-CoA in the cytosol. acetaldehyde:NAD+ oxidoreductase (CoA-acetylating) (EC 1.2.1.10), encoded by QQR11613_1.
- NAD + CoA + Butanal <=> H+ + NADH + Butyryl-CoA in the cytosol. butanal:NAD+ oxidoreductase (CoA-acylating) (EC 1.2.1.10), encoded by QQR11613_1.
Subsystem: L-threonine degradation IV

- NAD + CoA + Acetaldehyde <=> H+ + NADH + Acetyl-CoA in the cytosol. acetaldehyde:NAD+ oxidoreductase (CoA-acetylating) (EC 1.2.1.10), encoded by QQR11613_1.
- NAD + CoA + Butanal <=> H+ + NADH + Butyryl-CoA in the cytosol. butanal:NAD+ oxidoreductase (CoA-acylating) (EC 1.2.1.10), encoded by QQR11613_1.
Subsystem: triethylamine degradation

- NAD + CoA + Acetaldehyde <=> H+ + NADH + Acetyl-CoA in the cytosol. acetaldehyde:NAD+ oxidoreductase (CoA-acetylating) (EC 1.2.1.10), encoded by QQR11613_1.
- NAD + CoA + Butanal <=> H+ + NADH + Butyryl-CoA in the cytosol. butanal:NAD+ oxidoreductase (CoA-acylating) (EC 1.2.1.10), encoded by QQR11613_1.
Subsystem: sulfoacetaldehyde degradation IV

- Phosphate + Acetyl-CoA <=> CoA + Acetylphosphate in the cytosol. acetyl-CoA:phosphate acetyltransferase (EC 2.3.1.8), encoded by QQR11661_1.
- ATP + Acetate <=> ADP + Acetylphosphate in the cytosol. ATP:acetate phosphotransferase (EC 2.7.2.1), encoded by QQR12497_1.
Subsystem: methanogenesis from acetate

- Phosphate + Acetyl-CoA <=> CoA + Acetylphosphate in the cytosol. acetyl-CoA:phosphate acetyltransferase (EC 2.3.1.8), encoded by QQR11661_1.
- ATP + Acetate <=> ADP + Acetylphosphate in the cytosol. ATP:acetate phosphotransferase (EC 2.7.2.1), encoded by QQR12497_1.
Subsystem: gallate degradation III (anaerobic)

- Phosphate + Acetyl-CoA <=> CoA + Acetylphosphate in the cytosol. acetyl-CoA:phosphate acetyltransferase (EC 2.3.1.8), encoded by QQR11661_1.
- ATP + Acetate <=> ADP + Acetylphosphate in the cytosol. ATP:acetate phosphotransferase (EC 2.7.2.1), encoded by QQR12497_1.
Subsystem: acetate and ATP formation from acetyl-CoA I

- Phosphate + Acetyl-CoA <=> CoA + Acetylphosphate in the cytosol. acetyl-CoA:phosphate acetyltransferase (EC 2.3.1.8), encoded by QQR11661_1.
Subsystem: sulfoacetaldehyde degradation I

- Phosphate + Acetyl-CoA <=> CoA + Acetylphosphate in the cytosol. acetyl-CoA:phosphate acetyltransferase (EC 2.3.1.8), encoded by QQR11661_1.
- ATP + Acetate <=> ADP + Acetylphosphate in the cytosol. ATP:acetate phosphotransferase (EC 2.7.2.1), encoded by QQR12497_1.
Subsystem: pyruvate fermentation to acetate II

- Phosphate + Acetyl-CoA <=> CoA + Acetylphosphate in the cytosol. acetyl-CoA:phosphate acetyltransferase (EC 2.3.1.8), encoded by QQR11661_1.
Subsystem: sulfolactate degradation II

- 2 Acetyl-CoA <=> CoA + Acetoacetyl-CoA in the cytosol. Acetyl-CoA:acetyl-CoA C-acetyltransferase (EC 2.3.1.16, 2.3.1.9), encoded by QQR12065_1.
- Acetyl-CoA + Butyryl-CoA <=> CoA + 3-Oxohexanoyl-CoA in the cytosol. butanoyl-CoA:acetyl-CoA C-butanoyltransferase (EC 2.3.1.9, 2.3.1.16), encoded by QQR12065_1.
Subsystem: acetoacetate degradation (to acetyl CoA)

- 2 Acetyl-CoA <=> CoA + Acetoacetyl-CoA in the cytosol. Acetyl-CoA:acetyl-CoA C-acetyltransferase (EC 2.3.1.16, 2.3.1.9), encoded by QQR12065_1.
- Acetyl-CoA + Butyryl-CoA <=> CoA + 3-Oxohexanoyl-CoA in the cytosol. butanoyl-CoA:acetyl-CoA C-butanoyltransferase (EC 2.3.1.9, 2.3.1.16), encoded by QQR12065_1.
Subsystem: glutaryl-CoA degradation

- 2 Acetyl-CoA <=> CoA + Acetoacetyl-CoA in the cytosol. Acetyl-CoA:acetyl-CoA C-acetyltransferase (EC 2.3.1.16, 2.3.1.9), encoded by QQR12065_1.
- Acetyl-CoA + Butyryl-CoA <=> CoA + 3-Oxohexanoyl-CoA in the cytosol. butanoyl-CoA:acetyl-CoA C-butanoyltransferase (EC 2.3.1.9, 2.3.1.16), encoded by QQR12065_1.
Subsystem: ketolysis

- 2 Acetyl-CoA <=> CoA + Acetoacetyl-CoA in the cytosol. Acetyl-CoA:acetyl-CoA C-acetyltransferase (EC 2.3.1.16, 2.3.1.9), encoded by QQR12065_1.
- Acetyl-CoA + Butyryl-CoA <=> CoA + 3-Oxohexanoyl-CoA in the cytosol. butanoyl-CoA:acetyl-CoA C-butanoyltransferase (EC 2.3.1.9, 2.3.1.16), encoded by QQR12065_1.
Subsystem: 2-methylpropene degradation

- 2 Acetyl-CoA <=> CoA + Acetoacetyl-CoA in the cytosol. Acetyl-CoA:acetyl-CoA C-acetyltransferase (EC 2.3.1.16, 2.3.1.9), encoded by QQR12065_1.
- Acetyl-CoA + Butyryl-CoA <=> CoA + 3-Oxohexanoyl-CoA in the cytosol. butanoyl-CoA:acetyl-CoA C-butanoyltransferase (EC 2.3.1.9, 2.3.1.16), encoded by QQR12065_1.
Subsystem: methyl tert-butyl ether degradation

- H2O + NAD + L-Glutamate <=> H+ + NADH + 2-Oxoglutarate + NH3 in the cytosol. L-Glutamate:NAD+ oxidoreductase (deaminating) (EC 1.4.1.3), encoded by QQR12114_1.
Subsystem: L-glutamate degradation I

- H2O + NAD + L-Glutamate <=> H+ + NADH + 2-Oxoglutarate + NH3 in the cytosol. L-Glutamate:NAD+ oxidoreductase (deaminating) (EC 1.4.1.3), encoded by QQR12114_1.
- H2O + L-Glutamate + NADP <=> H+ + 2-Oxoglutarate + NADPH + NH3 in the cytosol. L-Glutamate:NADP+ oxidoreductase (deaminating) (EC 1.4.1.3), encoded by QQR12114_1.
Subsystem: L-glutamate biosynthesis II

- H2O + NAD + L-Glutamate <=> H+ + NADH + 2-Oxoglutarate + NH3 in the cytosol. L-Glutamate:NAD+ oxidoreductase (deaminating) (EC 1.4.1.3), encoded by QQR12114_1.
Subsystem: 4-aminobutanoate degradation V

- H2O + NAD + L-Glutamate <=> H+ + NADH + 2-Oxoglutarate + NH3 in the cytosol. L-Glutamate:NAD+ oxidoreductase (deaminating) (EC 1.4.1.3), encoded by QQR12114_1.
- H2O + L-Glutamate + NADP <=> H+ + 2-Oxoglutarate + NADPH + NH3 in the cytosol. L-Glutamate:NADP+ oxidoreductase (deaminating) (EC 1.4.1.3), encoded by QQR12114_1.
Subsystem: L-glutamate degradation X

- H2O + NAD + L-Glutamate <=> H+ + NADH + 2-Oxoglutarate + NH3 in the cytosol. L-Glutamate:NAD+ oxidoreductase (deaminating) (EC 1.4.1.3), encoded by QQR12114_1.
Subsystem: ethene biosynthesis IV (engineered)

- H2O + NAD + L-Glutamate <=> H+ + NADH + 2-Oxoglutarate + NH3 in the cytosol. L-Glutamate:NAD+ oxidoreductase (deaminating) (EC 1.4.1.3), encoded by QQR12114_1.
Subsystem: L-glutamate degradation XI (reductive Stickland reaction)

- H2O + L-Glutamate + NADP <=> H+ + 2-Oxoglutarate + NADPH + NH3 in the cytosol. L-Glutamate:NADP+ oxidoreductase (deaminating) (EC 1.4.1.3), encoded by QQR12114_1.
Subsystem: L-glutamate biosynthesis III

- H2O + L-Glutamine => L-Glutamate + NH3 in the cytosol. L-Glutamine amidohydrolase (EC 3.5.1.38, 3.5.1.2), encoded by QQR12388_1.
- H2O + D-Glutamine => NH3 + D-Glutamate in the cytosol. D-Glutamine amidohydrolase (EC 3.5.1.38, 3.5.1.2), encoded by QQR12388_1.
Subsystem: L-glutamine degradation I

- H2O + L-Glutamine => L-Glutamate + NH3 in the cytosol. L-Glutamine amidohydrolase (EC 3.5.1.38, 3.5.1.2), encoded by QQR12388_1.
- H2O + D-Glutamine => NH3 + D-Glutamate in the cytosol. D-Glutamine amidohydrolase (EC 3.5.1.38, 3.5.1.2), encoded by QQR12388_1.
Subsystem: L-glutamate biosynthesis I

- 2-Oxoglutarate + L-Alanine <=> Pyruvate + L-Glutamate in the cytosol. L-Alanine:2-oxoglutarate aminotransferase (EC 2.6.1.2), encoded by QQR12027_1.
Subsystem: L-alanine degradation III

- 2-Oxoglutarate + L-Alanine <=> Pyruvate + L-Glutamate in the cytosol. L-Alanine:2-oxoglutarate aminotransferase (EC 2.6.1.2), encoded by QQR12027_1.
Subsystem: L-alanine biosynthesis II

- 2-Oxoglutarate + L-Alanine <=> Pyruvate + L-Glutamate in the cytosol. L-Alanine:2-oxoglutarate aminotransferase (EC 2.6.1.2), encoded by QQR12027_1.
- H+ + CO2 + Acetyl-CoA + 2 Reducedferredoxin <=> Pyruvate + CoA + 2 Oxidizedferredoxin in the cytosol. pyruvate ferredoxin oxidoreductase (EC 1.2.7.1), no gene assigned.
Subsystem: PWY-8189

- H2O + NADP + 2,5-Dioxopentanoate <=> 2 H+ + 2-Oxoglutarate + NADPH in the cytosol. 2,5-dioxopentanoate:NADP+ 5-oxidoreductase (EC 1.2.1.3, 1.1.1.70), encoded by QQR11082_1 or QQR12626_1.
Subsystem: trans-4-hydroxy-L-proline degradation II

- H2O + NADP + 2,5-Dioxopentanoate <=> 2 H+ + 2-Oxoglutarate + NADPH in the cytosol. 2,5-dioxopentanoate:NADP+ 5-oxidoreductase (EC 1.2.1.3, 1.1.1.70), encoded by QQR11082_1 or QQR12626_1.
Subsystem: L-arabinose degradation III

- H2O + NADP + 2,5-Dioxopentanoate <=> 2 H+ + 2-Oxoglutarate + NADPH in the cytosol. 2,5-dioxopentanoate:NADP+ 5-oxidoreductase (EC 1.2.1.3, 1.1.1.70), encoded by QQR11082_1 or QQR12626_1.
Subsystem: D-arabinose degradation III

- H2O + NADP + 2,5-Dioxopentanoate <=> 2 H+ + 2-Oxoglutarate + NADPH in the cytosol. 2,5-dioxopentanoate:NADP+ 5-oxidoreductase (EC 1.2.1.3, 1.1.1.70), encoded by QQR11082_1 or QQR12626_1.
Subsystem: D-galacturonate degradation II

- H2O + NADP + 2,5-Dioxopentanoate <=> 2 H+ + 2-Oxoglutarate + NADPH in the cytosol. 2,5-dioxopentanoate:NADP+ 5-oxidoreductase (EC 1.2.1.3, 1.1.1.70), encoded by QQR11082_1 or QQR12626_1.
Subsystem: D-galactarate degradation II

- H2O + NADP + 2,5-Dioxopentanoate <=> 2 H+ + 2-Oxoglutarate + NADPH in the cytosol. 2,5-dioxopentanoate:NADP+ 5-oxidoreductase (EC 1.2.1.3, 1.1.1.70), encoded by QQR11082_1 or QQR12626_1.
Subsystem: D-glucarate degradation II

- H2O + NADP + 2,5-Dioxopentanoate <=> 2 H+ + 2-Oxoglutarate + NADPH in the cytosol. 2,5-dioxopentanoate:NADP+ 5-oxidoreductase (EC 1.2.1.3, 1.1.1.70), encoded by QQR11082_1 or QQR12626_1.
Subsystem: D-glucuronate degradation II

- H2O + NADP + 2,5-Dioxopentanoate <=> 2 H+ + 2-Oxoglutarate + NADPH in the cytosol. 2,5-dioxopentanoate:NADP+ 5-oxidoreductase (EC 1.2.1.3, 1.1.1.70), encoded by QQR11082_1 or QQR12626_1.
Subsystem: D-xylose degradation III

- H2O + NADP + 2,5-Dioxopentanoate <=> 2 H+ + 2-Oxoglutarate + NADPH in the cytosol. 2,5-dioxopentanoate:NADP+ 5-oxidoreductase (EC 1.2.1.3, 1.1.1.70), encoded by QQR11082_1 or QQR12626_1.
Subsystem: L-lyxonate degradation

- H2O + NADP + 2,5-Dioxopentanoate <=> 2 H+ + 2-Oxoglutarate + NADPH in the cytosol. 2,5-dioxopentanoate:NADP+ 5-oxidoreductase (EC 1.2.1.3, 1.1.1.70), encoded by QQR11082_1 or QQR12626_1.
Subsystem: D-xylose degradation V

- 2 H+ + O2 + Oxalate => 2 CO2 + H2O2 in the cytosol. oxalate:oxygen oxidoreductase (EC 1.2.3.4), encoded by QQR12899_1.
Subsystem: oxalate degradation IV

- 2 H+ + 2 O2- => H2O2 + O2 in the cytosol. Superoxide:superoxide oxidoreductase (EC 1.15.1.1), encoded by QQR11370_1.
Subsystem: ethylene biosynthesis III (microbes)

- ATP + Acetate <=> ADP + Acetylphosphate in the cytosol. ATP:acetate phosphotransferase (EC 2.7.2.1), encoded by QQR12497_1.
- H2O + 5-10-Methenyltetrahydrofolate <=> H+ + 10-Formyltetrahydrofolate in the cytosol. 5,10-Methenyltetrahydrofolate 5-hydrolase(decyclizing) (EC 3.5.4.9), encoded by QQR11686_1.
Subsystem: purine nucleobases degradation I (anaerobic)

- ATP + Acetate <=> ADP + Acetylphosphate in the cytosol. ATP:acetate phosphotransferase (EC 2.7.2.1), encoded by QQR12497_1.
Subsystem: glycine degradation (Stickland reaction)

- H+ + CO2 + Acetyl-CoA + 2 Reducedferredoxin <=> Pyruvate + CoA + 2 Oxidizedferredoxin in the cytosol. pyruvate ferredoxin oxidoreductase (EC 1.2.7.1), no gene assigned.
- Pyruvate + ATP + H2CO3 => Phosphate + H+ + ADP + Oxaloacetate in the cytosol. Pyruvate:carbon-dioxide ligase (ADP-forming) (EC 6.4.1.1), encoded by QQR12717_1.
Subsystem: incomplete reductive TCA cycle

- S-Adenosyl-L-methionine + Glycine <=> H+ + S-Adenosyl-homocysteine + Sarcosine in the cytosol. S-Adenosyl-L-methionine:glycine N-methyltransferase (EC 2.1.1.20), encoded by QQR11114_1.
Subsystem: glycine betaine biosynthesis IV (from glycine)

- L-Alanine + Glyoxalate => Pyruvate + Glycine in the cytosol. L-Alanine:glyoxylate aminotransferase (EC 2.6.1.44), encoded by QQR13109_1.
Subsystem: glycine biosynthesis III

- L-Alanine <=> D-Alanine in the cytosol. alanine racemase (EC 5.1.1.10, 5.1.1.1), encoded by QQR11571_1.
Subsystem: L-alanine degradation I

- L-Alanine <=> D-Alanine in the cytosol. alanine racemase (EC 5.1.1.10, 5.1.1.1), encoded by QQR11571_1.
Subsystem: ansatrienin biosynthesis

- L-Alanine <=> D-Alanine in the cytosol. alanine racemase (EC 5.1.1.10, 5.1.1.1), encoded by QQR11571_1.
Subsystem: PWY-8072

- UDP-N-acetylglucosamine <=> UDP-N-acetyl-D-galactosamine in the cytosol. UDP-N-acetyl-D-glucosamine 4-epimerase (EC 5.1.3.2), encoded by QQR11139_1.
Subsystem: UDP-N-acetyl-D-galactosamine biosynthesis I

- UDP-N-acetylglucosamine <=> UDP-N-acetyl-D-galactosamine in the cytosol. UDP-N-acetyl-D-glucosamine 4-epimerase (EC 5.1.3.2), encoded by QQR11139_1.
Subsystem: teichuronic acid biosynthesis (B. subtilis 168)

- ATP + L-Aspartate <=> ADP + 4-Phospho-L-aspartate in the cytosol. ATP:L-aspartate 4-phosphotransferase (EC 2.7.2.4), encoded by QQR11287_1.
- Phosphate + NADP + L-Aspartate4-semialdehyde <=> H+ + NADPH + 4-Phospho-L-aspartate in the cytosol. L-Aspartate-4-semialdehyde:NADP+ oxidoreductase (phosphorylating) (EC 1.2.1.11), encoded by QQR11915_1.
Subsystem: ectoine biosynthesis

- ATP + L-Aspartate <=> ADP + 4-Phospho-L-aspartate in the cytosol. ATP:L-aspartate 4-phosphotransferase (EC 2.7.2.4), encoded by QQR11287_1.
- Phosphate + NADP + L-Aspartate4-semialdehyde <=> H+ + NADPH + 4-Phospho-L-aspartate in the cytosol. L-Aspartate-4-semialdehyde:NADP+ oxidoreductase (phosphorylating) (EC 1.2.1.11), encoded by QQR11915_1.
Subsystem: 3-dehydroquinate biosynthesis II (archaea)

- ATP + L-Aspartate <=> ADP + 4-Phospho-L-aspartate in the cytosol. ATP:L-aspartate 4-phosphotransferase (EC 2.7.2.4), encoded by QQR11287_1.
- Phosphate + NADP + L-Aspartate4-semialdehyde <=> H+ + NADPH + 4-Phospho-L-aspartate in the cytosol. L-Aspartate-4-semialdehyde:NADP+ oxidoreductase (phosphorylating) (EC 1.2.1.11), encoded by QQR11915_1.
Subsystem: spermidine biosynthesis II

- ATP + L-Aspartate <=> ADP + 4-Phospho-L-aspartate in the cytosol. ATP:L-aspartate 4-phosphotransferase (EC 2.7.2.4), encoded by QQR11287_1.
- Phosphate + NADP + L-Aspartate4-semialdehyde <=> H+ + NADPH + 4-Phospho-L-aspartate in the cytosol. L-Aspartate-4-semialdehyde:NADP+ oxidoreductase (phosphorylating) (EC 1.2.1.11), encoded by QQR11915_1.
Subsystem: norspermidine biosynthesis

- ATP + L-Aspartate <=> ADP + 4-Phospho-L-aspartate in the cytosol. ATP:L-aspartate 4-phosphotransferase (EC 2.7.2.4), encoded by QQR11287_1.
- Phosphate + NADP + L-Aspartate4-semialdehyde <=> H+ + NADPH + 4-Phospho-L-aspartate in the cytosol. L-Aspartate-4-semialdehyde:NADP+ oxidoreductase (phosphorylating) (EC 1.2.1.11), encoded by QQR11915_1.
Subsystem: grixazone biosynthesis

- ATP + L-Aspartate <=> ADP + 4-Phospho-L-aspartate in the cytosol. ATP:L-aspartate 4-phosphotransferase (EC 2.7.2.4), encoded by QQR11287_1.
- Phosphate + NADP + L-Aspartate4-semialdehyde <=> H+ + NADPH + 4-Phospho-L-aspartate in the cytosol. L-Aspartate-4-semialdehyde:NADP+ oxidoreductase (phosphorylating) (EC 1.2.1.11), encoded by QQR11915_1.
Subsystem: L-methionine biosynthesis IV

- ATP + L-Aspartate <=> ADP + 4-Phospho-L-aspartate in the cytosol. ATP:L-aspartate 4-phosphotransferase (EC 2.7.2.4), encoded by QQR11287_1.
- Phosphate + NADP + L-Aspartate4-semialdehyde <=> H+ + NADPH + 4-Phospho-L-aspartate in the cytosol. L-Aspartate-4-semialdehyde:NADP+ oxidoreductase (phosphorylating) (EC 1.2.1.11), encoded by QQR11915_1.
Subsystem: cremeomycin biosynthesis

- ATP + L-Aspartate <=> ADP + 4-Phospho-L-aspartate in the cytosol. ATP:L-aspartate 4-phosphotransferase (EC 2.7.2.4), encoded by QQR11287_1.
- Phosphate + NADP + L-Aspartate4-semialdehyde <=> H+ + NADPH + 4-Phospho-L-aspartate in the cytosol. L-Aspartate-4-semialdehyde:NADP+ oxidoreductase (phosphorylating) (EC 1.2.1.11), encoded by QQR11915_1.
Subsystem: PWY-6559-2

- ATP + L-Glutamate + L-Cysteine => Phosphate + H+ + ADP + gamma-Glutamylcysteine in the cytosol. L-Glutamate:L-cysteine gamma-ligase (ADP-forming) (EC 6.3.2.2), encoded by QQR13190_1.
- ATP + Glycine + gamma-Glutamylcysteine => Phosphate + H+ + ADP + GSH in the cytosol. gamma-L-Glutamyl-L-cysteine:glycine ligase (ADP-forming) (EC 6.3.2.3), encoded by QQR13190_1.
Subsystem: glutathione biosynthesis

- ATP + L-Glutamate + L-Cysteine => Phosphate + H+ + ADP + gamma-Glutamylcysteine in the cytosol. L-Glutamate:L-cysteine gamma-ligase (ADP-forming) (EC 6.3.2.2), encoded by QQR13190_1.
- ATP + Glycine + gamma-Glutamylcysteine => Phosphate + H+ + ADP + GSH in the cytosol. gamma-L-Glutamyl-L-cysteine:glycine ligase (ADP-forming) (EC 6.3.2.3), encoded by QQR13190_1.
Subsystem: ophthalmate biosynthesis

- ATP + Riboflavin => H+ + ADP + FMN in the cytosol. ATP:riboflavin 5'-phosphotransferase (EC 2.7.1.26), encoded by QQR12011_1.
- 2 H+ + NADPH + FMN => NADP + FMNH2 in the cytosol. FMNH2:NADP+ oxidoreductase (EC 1.5.1.38), encoded by QQR11913_1.
Subsystem: 5,6-dimethylbenzimidazole biosynthesis I (aerobic)